Lactobacillus johnsonii strain 117q (Tjmoutinho/Lactobacillus), a genome-scale metabolic model of Lactobacillus johnsonii: subsystems with one or two reactions
The model file names no subsystems; reactions are grouped by the subsystem or pathway that their identifiers have in BiGG, VMH, KEGG or MetaCyc, so a group may be only a fragment of its pathway.

Limonene and pinene degradation
- H2O + NAD + trans-2-Methyl-5-isopropylhexa-2,5-dienal <=> NADH + 2 H+ + trans-2-Methyl-5-isopropylhexa-2,5-dienoic acid in the cytosol. trans-2-Methyl-5-isopropylhexa-2,5-dienal dehydrogenase (EC 1.2.1.-), encoded by 33959_._331_._peg_._959.
- H2O + NAD + cis-2-Methyl-5-isopropylhexa-2,5-dienal <=> NADH + 2 H+ + cis-2-Methyl-5-isopropylhexa-2,5-dienoic acid in the cytosol. cis-2-Methyl-5-isopropylhexa-2,5-dienal dehydrogenase (EC 1.2.1.-), encoded by 33959_._331_._peg_._959.

S-adenosyl-L-methionine cycle I
- S-Ribosylhomocysteine => Homocysteine + 4-5-dihydroxy-2-3-pentanedione in the cytosol. S-ribosylhomocysteine lyase (EC 4.4.1.21), encoded by 33959_._331_._peg_._319.

Methane metabolism
- ATP + D-fructose-6-phosphate <=> ADP + H+ + D-fructose-1,6-bisphosphate in the cytosol. ATP:D-fructose-6-phosphate 1-phosphotransferase (EC 2.7.1.11), encoded by 33959_._331_._peg_._1036 or (33959_._331_._peg_._1858 or 33959_._331_._peg_._1859).
- D-fructose-1,6-bisphosphate <=> Glycerone-phosphate + Glyceraldehyde3-phosphate in the cytosol. D-fructose-1,6-bisphosphate D-glyceraldehyde-3-phosphate-lyase (glycerone-phosphate-forming) (EC 4.1.2.13), encoded by 33959_._331_._peg_._650 or 33959_._331_._peg_._75.

Citrate cycle (TCA cycle)
- ATP + CoA + Citrate <=> ADP + Phosphate + Acetyl-CoA + Oxaloacetate in the cytosol. acetyl-CoA:oxaloacetate C-acetyltransferase [(pro-S)-carboxymethyl-forming, ADP-phosphorylating] (EC 2.3.3.8), encoded by 33959_._331_._peg_._479.
- L-Malate <=> H2O + Fumarate in the cytosol. (S)-malate hydro-lyase (fumarate-forming) (EC 4.2.1.2), encoded by 33959_._331_._peg_._820.

(aminomethyl)phosphonate degradation
- H2O + PPi => 2 Phosphate + H+ in the cytosol. diphosphate phosphohydrolase (EC 3.6.1.1), encoded by 33959_._331_._peg_._1406.

beta-Alanine metabolism
- H2O + N-Acetyl-beta-alanine <=> Acetate + beta-Alanine in the cytosol. N-Acetyl-beta-alanine amidohydrolase (EC 3.5.1.21), encoded by 33959_._331_._peg_._175.

Phosphonate and phosphinate metabolism
- CTP + Ciliatine <=> PPi + H+ + CMPciliatine in the cytosol. CTP:ethanolamine-phosphate cytidylyltransferase (EC 2.7.7.14), encoded by 33959_._331_._peg_._618.

Ascorbate and aldarate metabolism
- D-Mucic acid => H2O + 5-Dehydro-4-deoxy-D-glucarate in the cytosol. galactarate hydro-lyase (5-dehydro-4-deoxy-D-glucarate-forming) (EC 4.2.1.42), encoded by 33959_._331_._peg_._1076.
- Phosphate + H+ + GDP-L-galactose <=> GDP + L-Galactose 1-phosphate in the cytosol. rxn07493 (EC 2.7.7.-, 2.7.7.69), encoded by 33959_._331_._peg_._1007.

Taurine and hypotaurine metabolism
- ATP + Acetate <=> ADP + Acetylphosphate in the cytosol. ATP:acetate phosphotransferase (EC 2.7.2.1, 2.7.2.15), encoded by 33959_._331_._peg_._480 or 33959_._331_._peg_._670.
- Phosphate + Acetyl-CoA <=> CoA + Acetylphosphate in the cytosol. acetyl-CoA:phosphate acetyltransferase (EC 2.3.1.8), encoded by 33959_._331_._peg_._508.

pyruvate fermentation to opines
- H2O + NAD + beta-Alanopine <=> NADH + Pyruvate + H+ + beta-Alanine in the cytosol. N-(D-1-carboxyethyl)-beta-alanine:NAD+ oxidoreductase (beta-alanine-forming) (EC 1.5.1.26), encoded by 33959_._331_._peg_._441 or 33959_._331_._peg_._893.

Phenylalanine metabolism
- NAD + CoA + Acetaldehyde <=> NADH + Acetyl-CoA + H+ in the cytosol. acetaldehyde:NAD+ oxidoreductase (CoA-acetylating) (EC 1.2.1.10), encoded by 33959_._331_._peg_._734.
- L-Phenylalanine + H+ => CO2 + Phenethylamine in the cytosol. L-phenylalanine carboxy-lyase (phenylethylamine-forming) (EC 4.1.1.28, 4.1.1.53), encoded by 33959_._331_._peg_._753.

Fatty Acid Degradation
- 2 Acetyl-CoA <=> CoA + Acetoacetyl-CoA in the cytosol. Acetyl-CoA:acetyl-CoA C-acetyltransferase (EC 2.3.1.9), encoded by 33959_._331_._peg_._589 or 33959_._331_._peg_._589.
- NAD + 1-Alcohol <=> NADH + H+ + RCHO in the cytosol. primary_alcohol:NAD+ oxidoreductase (EC 1.1.1.1, 1.1.1.71), encoded by 33959_._331_._peg_._734.

L-proline biosynthesis II (from arginine)
- H2O + 2 H+ + Citrulline <=> CO2 + NH3 + Ornithine in the cytosol. L-Citrulline N5-carbamoyldihydrolase (EC 3.5.1.20), encoded by 33959_._331_._peg_._1650 or 33959_._331_._peg_._741 or 33959_._331_._peg_._827.

poly(ribitol phosphate) wall teichoic acid biosynthesis I (B. subtilis)
- UDP-N-acetyl-D-mannosamine + Undecaprenyl diphospho N-acetyl-glucosamine <=> UDP + N-Acetyl-beta-D-mannosaminyl-1,4-N-acetyl-D- glucosaminyldiphosphoundecaprenol in the cytosol. UDP-N-acetyl-D-mannosamine:N-acetyl-beta-D-glucosaminyldiphosphoundecaprenol beta-1,4-N-acetylmannosaminyltransferase (EC 2.4.1.187), encoded by 33959_._331_._peg_._284.

Steroid biosynthesis
- S-Adenosyl-L-methionine + Cycloartenol <=> S-Adenosyl-homocysteine + H+ + 24-Methylenecycloartanol in the cytosol. rxn07312 (EC 2.1.1.41), encoded by 33959_._331_._peg_._894.
- S-Adenosyl-L-methionine + Zymosterol <=> S-Adenosyl-homocysteine + H+ + Fecosterol in the cytosol. S-Adenosyl-L-methionine:zymosterol C-methyltransferase (EC 2.1.1.41), encoded by 33959_._331_._peg_._894.

fructan biosynthesis
- 2 Sucrose <=> D-Glucose + 1F-beta-D-Fructosylsucrose in the cytosol. sucrose:sucrose 1'-beta-D-fructosyltransferase (EC 2.4.1.99), encoded by 33959_._331_._peg_._287.

glycerol degradation I
- Glycerol [cytosol] <=> Glycerol [extracellular]. glycerol transport in/out via diffusion reversible, encoded by 33959_._331_._peg_._63.

citrate lyase activation
- ATP + Dephospho-CoA <=> Adenine + 2'-(5''-triphosphoribosyl)-3'-dephospho-CoA in the cytosol. ATP:3'-dephospho-CoA 5-triphosphoribosyltransferase (EC 2.4.2.52, 2.7.8.25), encoded by 33959_._331_._peg_._1787.

Inositol phosphate metabolism
- ATP + Inositol 1,3,4,6-tetrakisphosphate <=> ADP + Inositol 1,3,4,5,6-pentakisphosphate in the cytosol. ATP:1D-myo-inositol-1,3,4,6-tetrakisphosphate 5-phosphotransferase (EC 2.7.1.140), encoded by 33959_._331_._peg_._143.

Clavulanic acid biosynthesis
- L-Arginine + Glyceraldehyde3-phosphate <=> Phosphate + H+ + L-N2-(2-Carboxyethyl)arginine in the cytosol. rxn03762 (EC 2.5.1.66), encoded by 33959_._331_._peg_._1220.

Riboflavin metabolism
- ATP + Riboflavin <=> ADP + FMN + H+ in the cytosol. ATP:riboflavin 5'-phosphotransferase (EC 2.7.1.26), encoded by 33959_._331_._peg_._913 and 33959_._331_._peg_._913.
- ATP + FMN => PPi + FAD in the cytosol. ATP:FMN adenylyltransferase (EC 2.7.7.2), encoded by 33959_._331_._peg_._913 and 33959_._331_._peg_._913.

Synthesis and degradation of ketone bodies
- H2O + Acetyl-CoA + Acetoacetyl-CoA => CoA + H+ + HMG-CoA in the cytosol. acetyl-CoA:acetoacetyl-CoA C-acetyltransferase (thioester-hydrolysing, carboxymethyl-forming) (EC 2.3.3.10, 4.1.3.5), encoded by 33959_._331_._peg_._587.

Ether lipid metabolism
- CMP + 2 H+ + Plasmenylethanolamine <=> CDPethanolamine + 1-Alkenyl-2-acylglycerol in the cytosol. rxn07261 (EC 2.7.8.1), encoded by 33959_._331_._peg_._1747.
- CDPethanolamine + 1-Alkyl-2-acylglycerol <=> CMP + 2 H+ + 1-Alkyl-2-acylglycerophosphoethanolamine in the cytosol. CDPethanolamine:1-alkyl-2-acylglycerol ethanolaminephosphotransferase (EC 2.7.8.1), encoded by 33959_._331_._peg_._1747.

succinoglycan biosynthesis
- UDP-galactose + Undecaprenylphosphate <=> UMP + alpha-D-Galactosyl-diphosphoundecaprenol in the cytosol. UDP galactose:undecaprenyl-phosphate galactose phosphotransferase (EC 2.7.8.6), encoded by 33959_._331_._peg_._398.

Polycyclic aromatic hydrocarbon degradation
- H2O + NAD + 1-Hydroxy-2-naphthaldehyde <=> NADH + 2 H+ + 1-Hydroxy-2-naphthoate in the cytosol. rxn03921 (EC 1.2.1.-), encoded by 33959_._331_._peg_._959.
- H2O + NAD + o-Formylbenzoic acid <=> NADH + 2 H+ + Phthalate in the cytosol. 2-formylbenzoate:NAD+ oxidoreductase (EC 1.2.1.78), encoded by 33959_._331_._peg_._959.

Lysine degradation
- 2-Oxo-6-aminocaproate => H2O + H+ + delta1-Piperideine-2-carboxylate in the cytosol. 6-Amino-2-oxohexanoate cyclation, no gene assigned.

Chloroalkane and chloroalkene degradation
- NAD + trans-3-Chloro-2-propene-1-ol <=> NADH + H+ + 3-Chloroallyl aldehyde in the cytosol. trans-3-Chloro-2-propene-1-ol:NAD+ oxidoreductase (EC 1.1.1.1), encoded by 33959_._331_._peg_._734.
- NAD + cis-3-Chloro-2-propene-1-ol <=> NADH + H+ + cis-3-Chloroallyl aldehyde in the cytosol. cis-3-Chloro-2-propene-1-ol:NAD+ oxidoreductase (EC 1.1.1.1), encoded by 33959_._331_._peg_._734.

Flavone and flavonol biosynthesis
- S-Adenosyl-L-methionine + Apigenin <=> S-Adenosyl-homocysteine + H+ + Acacetin in the cytosol. S-Adenosyl-L-methionine:5,7,4'-trihydroxyflavone 4'-O-methyltransferase (EC 2.1.1.75), encoded by 33959_._331_._peg_._932.

Butanoate metabolism
- ACTN <=> (S)-Acetoin in the cytosol. (R)-Acetoin racemase (EC 5.1.2.4), encoded by 33959_._331_._peg_._1499.

rubber biosynthesis
- Isopentenyldiphosphate + Farnesyldiphosphate => PPi + H+ + trans,trans,cis-Geranylgeranyl diphosphate in the cytosol. Farnesyl diphosphate:Isopentenyl diphosphate farnesyl cistransferase (EC 2.5.1.-), encoded by 33959_._331_._peg_._925.

Nitrogen metabolism
- H2O + NADP + Nitrite <=> NADPH + H+ + Nitrate in the cytosol. nitrite:NADP+ oxidoreductase (EC 1.7.1.2, 1.7.1.3), encoded by 33959_._331_._peg_._207.

sophoraflavanone G biosynthesis
- DMAPP + Leachianone G <=> PPi + H+ + Sophoraflavanone G in the cytosol. dimethylallyl-diphosphate:leachianone-G 2''-dimethylallyltransferase (EC 2.5.1.71), encoded by 33959_._331_._peg_._595.

heterolactic fermentation
- NAD + 6-Phospho-D-gluconate <=> NADH + CO2 + D-Ribulose5-phosphate in the cytosol. rxn11040 (EC 1.1.1.343, 1.1.1.44), encoded by 33959_._331_._peg_._1833.

ATP biosynthesis
- ADP [cytosol] + Phosphate [cytosol] + 4 H+ [extracellular] <=> H2O [cytosol] + ATP [cytosol] + 3 H+ [cytosol]. F(1)-ATPase (EC 3.6.3.14, 7.1.2.2), encoded by 33959_._331_._peg_._1779 and 33959_._331_._peg_._1780 and 33959_._331_._peg_._1781 and 33959_._331_._peg_._1782 and 33959_._331_._peg_._1783.

D-Alanine metabolism
- L-Alanine <=> D-Alanine in the cytosol. alanine racemase (EC 5.1.1.1), encoded by 33959_._331_._peg_._1173 or 33959_._331_._peg_._1324.
- ATP + 2 D-Alanine => ADP + Phosphate + H+ + Ala-Ala in the cytosol. D-AlanineD-Alanine ligase (ADP-forming) (EC 6.3.2.4), no gene assigned.

Lipopolysaccharide biosynthesis
- CTP + KDO => PPi + H+ + CMP-KDO in the cytosol. CTP:3-deoxy-D-manno-octulosonate cytidylyltransferase (EC 2.7.7.38), encoded by 33959_._331_._peg_._924.

superpathway of methylglyoxal degradation
- D-Lactate + Ubiquinone-8 => Pyruvate + Ubiquinol-8 in the cytosol. D-lactate dehydrogenase (EC 1.1.-.-, 1.1.2.4, 1.1.5.-), encoded by 33959_._331_._peg_._1640.

aerobic respiration I (cytochrome c)
- NADH + H+ + Ubiquinone-8 => NAD + Ubiquinol-8 in the cytosol. dihydronicotinamide adenine dinucleotide-coenzyme Q reductase (EC 1.6.5.2, 1.6.5.3, 1.6.5.9), encoded by 33959_._331_._peg_._746.

dibenzothiophene desulfurization
- H2O + 2'-Hydroxybiphenyl-2-sulfinate <=> Sulfite + 2-Biphenylol in the cytosol. 2'-hydroxybiphenyl-2-sulfinate sulfohydrolase (EC 3.13.1.3), encoded by 33959_._331_._peg_._1233.

lactose degradation II
- H2O + 3-Ketolactose <=> beta-D-Glucose + 3-Keto-beta-D-galactose in the cytosol. 3-Ketolactose galactohydrolase (EC 3.2.1.23), encoded by 33959_._331_._peg_._28 or 33959_._331_._peg_._534.

Carotenoid biosynthesis
- Violaxanthin <=> Neoxanthin in the cytosol. violaxanthin-neoxanthin isomerase (epoxide-opening) (EC 5.3.99.9), encoded by 33959_._331_._peg_._1102 or 33959_._331_._peg_._123.
- 9'-cis-Neoxanthin <=> 9-cis-Violaxanthin in the cytosol. violaxanthin-neoxanthin isomerase (epoxide-opening) (EC 5.3.99.9), encoded by 33959_._331_._peg_._1102 or 33959_._331_._peg_._123.

Cyanoamino acid metabolism
- (Z)-Phenylacetaldehyde oxime <=> H2O + Benzyl cyanide in the cytosol. (Z)-phenylacetaldehyde-oxime hydro-lyase (EC 4.99.1.7), encoded by 33959_._331_._peg_._1173.

ophiobolin F biosynthesis
- Isopentenyldiphosphate + Geranylgeranyl diphosphate => PPi + H+ + pendp in the cytosol. geranylgeranyl-diphosphate:isopentenyl-diphosphate transtransferase (EC 2.5.1.81), encoded by 33959_._331_._peg_._243.

Metabolism of xenobiotics by cytochrome P450
- NADH + H+ + Chloral hydrate <=> H2O + NAD + Trichloroethanol in the cytosol. Trichloroethanol:NAD+ oxidoreductase (EC 1.1.1.1), encoded by 33959_._331_._peg_._734.

Glycosphingolipid biosynthesis - ganglio series
- CMP-N-acetylneuraminate + GM3 <=> CMP + H+ + GD3 in the cytosol. CMP-N-acetylneuraminate:alpha-N-acetylneuraminyl-2,3-beta-D-galactoside alpha-2,8-N-acetylneuraminyltransferase (EC 2.4.99.8), encoded by 33959_._331_._peg_._1511.
- H2O + GM1 <=> Galactose + GM2 in the cytosol. D-Galactosyl-N-acetyl-D-galactosaminyl-(N-acetylneuraminyl)-D- galactosyl-D-glucosylceramide galactohydrolase (EC 3.2.1.23), encoded by 33959_._331_._peg_._28 or 33959_._331_._peg_._534.

Benzoate degradation
- H+ + 4-Carboxymuconolactone => CO2 + 3-oxoadipate-enol-lactone in the cytosol. 4-Carboxymuconolactone carboxy-lyase (EC 4.1.1.44), encoded by 33959_._331_._peg_._262 or 33959_._331_._peg_._263.
- H2O + NAD + CO2 + Quinol => NADH + O2 + 2 H+ + 4-Hydroxybenzoate in the cytosol. 4-hydroxybenzoate,NADH:oxygen oxidoreductase (1-hydroxylating, decarboxylating) (EC 1.14.13.64), no gene assigned.

vicianin bioactivation
- Mandelonitrile + Vicianose <=> H2O + (R)-Vicianin in the cytosol. rxn02604 (EC 3.2.1.119), encoded by 33959_._331_._peg_._323.

L-lysine biosynthesis V
- NADPH + H+ + N2-Acetyl-L-aminoadipyl-delta-phosphate => NADP + Phosphate + N2-Acetyl-L-aminoadipate semialdehyde in the cytosol. rxn04658 (EC 1.2.1.-), encoded by 33959_._331_._peg_._959.

Glycerolipid metabolism
- NAD + Glycerol <=> NADH + H+ + D-Glyceraldehyde in the cytosol. Glycerol:NAD+ oxidoreductase (EC 1.1.1.-, 1.1.1.1, 1.1.1.21), encoded by 33959_._331_._peg_._734.

Drug metabolism - other enzymes
- H2O + H+ + 5'-Deoxy-5-fluorocytidine <=> NH3 + Doxifluridine in the cytosol. 5'-deoxy-5-fluorocytidine aminohydrolase (EC 3.5.4.5), encoded by 33959_._331_._peg_._1447 or 33959_._331_._peg_._1514.

C5-Branched dibasic acid metabolism
- CO2 + 2-Oxobutyrate <=> H+ + Methyloxaloacetate in the cytosol. methyloxaloacetate carboxy-lyase (2-oxobutanoate-forming) (EC 4.1.1.3), encoded by 33959_._331_._peg_._1438.

sedoheptulose bisphosphate bypass
- ATP + Sedoheptulose7-phosphate <=> ADP + H+ + Sedoheptulose 1,7-bisphosphate in the cytosol. ATP:Sedoheptulose 7-phosphate 1-phosphotransferase (EC 2.7.1.11), encoded by 33959_._331_._peg_._1036 or (33959_._331_._peg_._1858 or 33959_._331_._peg_._1859).

Glyoxylate and dicarboxylate metabolism
- H+ + Hydroxypyruvate <=> CO2 + Glycolaldehyde in the cytosol. hydroxypyruvate carboxy-lyase (glycolaldehyde-forming) (EC 4.1.1.40), encoded by 33959_._331_._peg_._262 or 33959_._331_._peg_._263.

pentose phosphate pathway (oxidative branch) I
- NADP + D-glucose-6-phosphate <=> NADPH + H+ + 6-phospho-D-glucono-1-5-lactone in the cytosol. D-glucose-6-phosphate:NADP+ 1-oxidoreductase (EC 1.1.1.363, 1.1.1.49), encoded by 33959_._331_._peg_._374.

Folate biosynthesis
- ATP + L-Glutamate + Dihydropteroate => ADP + Phosphate + H+ + Dihydrofolate in the cytosol. 7,8-dihydropteroate:L-glutamate ligase (ADP-forming) (EC 6.3.2.12, 6.3.2.17), encoded by 33959_._331_._peg_._1759 and 33959_._331_._peg_._1759.
- ATP + L-Glutamate + Tetrahydrofolate => ADP + Phosphate + H+ + THF-L-glutamate in the cytosol. Tetrahydrofolate:L-glutamate gamma-ligase (ADP-forming) (EC 6.3.2.17), encoded by 33959_._331_._peg_._1759 and 33959_._331_._peg_._1759.

superpathway of pentose and pentitol degradation
- D-Arabinonate <=> H2O + 2-Dehydro-3-deoxy-D-xylonate in the cytosol. D-Arabinonate hydro-lyase (EC 4.2.1.5), encoded by 33959_._331_._peg_._566.

L-isoleucine degradation I
- NAD + CoA + 3MOP => NADH + CO2 + 2-Methylbutyryl-CoA in the cytosol. (S)-3-methyl-2-oxopentanoate:NAD+ 2-oxidoreductase (CoA-methylbutanoylating) (EC 1.2.1.-, 1.2.1.25), no gene assigned.

glycine betaine biosynthesis IV (from glycine)
- S-Adenosyl-homocysteine + H+ + BET => S-Adenosyl-L-methionine + Dimethylglycine in the cytosol. S-adenosyl-L-methionine:N,N-dimethylglycine N-methyltransferase (EC 2.1.1.-, 2.1.1.157, 2.1.1.161), no gene assigned.
- S-Adenosyl-homocysteine + H+ + Dimethylglycine => S-Adenosyl-L-methionine + Sarcosine in the cytosol. S-adenosyl-L-methionine:sarcosine N-methyltransferase (EC 2.1.1.-, 2.1.1.156, 2.1.1.157), no gene assigned.

heptadecane biosynthesis
- ATP + ocdca + ACP => PPi + AMP + 2 H+ + Octadecanoyl-ACP in the cytosol. stearate-[acyl-carrier-protein] ligase (EC 6.2.1.20), no gene assigned.

L-leucine degradation I
- NAD + CoA + 4MOP => NADH + CO2 + Isovaleryl-CoA in the cytosol. 4-methyl-2-oxopentanoate:NAD+ oxidoreductase (CoA-mehtylpropanoylating) (EC 1.2.1.25), no gene assigned.

Fatty acid biosynthesis
- CoA + CO2 + Acetoacetyl-ACP => Acetyl-CoA + Malonyl-acyl-carrierprotein- in the cytosol. FabH (EC 2.3.1.180), no gene assigned.

superpathway of chorismate metabolism
- 1-4-Dihydroxy-2-naphthoate + Farnesylfarnesylgeraniol => CO2 + PPi + 2-Demethylmenaquinol 8 in the cytosol. 1,4-dihydroxy-2-naphthoate octaprenyltransferase (EC 2.5.1.74), no gene assigned.
- S-Adenosyl-L-methionine + 2-Demethylmenaquinol 8 => S-Adenosyl-homocysteine + H+ + Menaquinol 8 in the cytosol. S-adenosylmethione:2-demthylmenaquinole methyltransferase (menaquinone 8) (EC 2.1.1.163), no gene assigned.

enterobacterial common antigen biosynthesis
- UDP-N-acetylglucosamine + Undecaprenylphosphate => UMP + Undecaprenyl diphospho N-acetyl-glucosamine in the cytosol. UDP-N-acetyl-D-glucosamine:undecaprenyl-phosphate N-acetyl-D-glucosamine phosphotransferase (EC 2.7.8.33), no gene assigned.